Chlorocyclohexane and chlorobenzene degradation in Nostoc sp. (strain PCC 7120 / UTEX 2576)
Subsystem of Path2Models BMID000000140330, a genome-scale metabolic model of Nostoc sp. (strain PCC 7120 / UTEX 2576). It holds 9 reactions and 6 genes.
The model assigns no subsystems; reactions are grouped by the KEGG pathway of their KEGG reaction, so a group may be only a fragment of its pathway. Arrows are two-way because the pipeline did not curate directions.

reaction | equation | compartment | EC | gene rule | PMID
MNXR60298_i: 4-carboxymethylenebut-2-en-4-olide lactonohydrolase | H2O + trans-dienelactone ⇌ H(+) + maleylacetate | intracellular | 3.1.1.45 | all0955 or alr1077 or alr1362 or alr4786 | -
MNXR10798_i: 4-Carboxymethylenebut-2-en-4-olide lactonohydrolase | H2O + 4-carboxylatomethylenebut-2-en-4-olide ⇌ H(+) + maleylacetate | intracellular | 3.1.1.45 | all0955 or alr1077 or alr1362 or alr4786 | -
MNXR9912_i: Chloroacetic acid halidohydrolase | H(+) + glycolate + Cl(-) ⇌ chloroacetate + H2O | intracellular | 3.8.1.10, 3.8.1.2, 3.8.1.3, 3.8.1.9 | alr0039 | -
MNXR60296_i: 4-carboxymethylenebut-2-en-4-olide lactonohydrolase | H2O + 2,5-dichloro-trans-dienelactone ⇌ H(+) + 2,5-dichloro-4-oxohex-2-enedioate(2-) | intracellular | 3.1.1.45 | all0955 or alr1077 or alr1362 or alr4786 | -
MNXR16163_i: R05511 | H2O + cis-2-chloro-4-carboxylatomethylenebut-2-en-1,4-olide ⇌ H(+) + 2-chloromaleylacetate | intracellular | 3.1.1.45 | all0955 or alr1077 or alr1362 or alr4786 | -
MNXR41907_i: Protoanemonin lactonohydrolase | H2O + protoanemonin ⇌ H(+) + cis-Acetylacrylate | intracellular | 3.1.1.45 | all0955 or alr1077 or alr1362 or alr4786 | -
MNXR61042_i: R09132 | H(+) + H(+) + NADH(2-) + tetrachlorocatechol ⇌ (1R,2S)-3,4,5,6-tetrachlorocyclohexa-3,5-diene-1,2-diol + NAD(+) | intracellular | 1.3.1.- | alr5358 | -
MNXR61043_i: R09133 | H(+) + H(+) + NADPH + tetrachlorocatechol ⇌ NADP(+) + (1R,2S)-3,4,5,6-tetrachlorocyclohexa-3,5-diene-1,2-diol | intracellular | 1.3.1.- | alr5358 | -
MNXR61046_i: 2,3,5-trichlorodienelactone lactonohydrolase | H2O + 2,3,5-Trichlorodienelactone ⇌ H(+) + 2,3,5-trichloromaleylacetic acid | intracellular | 3.1.1.45 | all0955 or alr1077 or alr1362 or alr4786 | -

Genes: all0955, alr1077, alr1362, alr4786, alr0039, alr5358